One subsystem of MegaModel for ASV00044;seqs=695095;samples=947 from 1 members (ModelSEED/MicrobiomeNotebooks), a genome-scale metabolic model of Ruminococcus sp. 5_1_39BFAA: 5 reactions and 12 genes.
The model file names no subsystems; reactions are grouped by the subsystem or pathway that their identifiers have in BiGG, VMH, KEGG or MetaCyc, so a group may be only a fragment of its pathway.

1. Glutamine Synthetase, EC 6.3.1.2
   ATP + L-glutamate + Ammonium → ADP + L-glutamine + proton + hydrogenphosphate  (cytosol)
   Genes: 457412.4.1283_18.peg or 457412.4.1296_19.peg or 457412.4.2863_19.peg

2. L-Glutamate:NADP+ oxidoreductase (transaminating), EC 1.4.1.13
   2 L-glutamate + Nicotinamide adenine dinucleotide phosphate ⇌ 2-Oxoglutarate + L-glutamine + proton + Nicotinamide adenine dinucleotide phosphate - reduced  (cytosol)
   Genes: (457412.4.peg.1291 and 457412.4.peg.1292) or (457412.4.peg.1291 and 457412.4.peg.1292 and 457412.4.peg.539 and 457412.4.peg.77) or (457412.4.peg.539 and 457412.4.peg.77)

3. glutamate dehydrogenase (NADP), EC 1.4.1.4
   L-glutamate + Water + Nicotinamide adenine dinucleotide phosphate ⇌ 2-Oxoglutarate + proton + Nicotinamide adenine dinucleotide phosphate - reduced + Ammonium  (cytosol)
   Genes: 457412.4.272_8.peg

4. glutamate synthase (NADH2), EC 1.4.1.13
   2-Oxoglutarate + L-glutamine + proton + Nicotinamide adenine dinucleotide - reduced → 2 L-glutamate + Nicotinamide adenine dinucleotide  (cytosol)
   Genes: 457412.4.1291_2.peg or 457412.4.1292_1.peg or 457412.4.539_1.peg or 457412.4.77_2.peg

5. glutamate synthase (NADPH), EC 1.4.1.13
   2-Oxoglutarate + L-glutamine + proton + Nicotinamide adenine dinucleotide phosphate - reduced → 2 L-glutamate + Nicotinamide adenine dinucleotide phosphate  (cytosol)
   Genes: 457412.4.peg.1292 or 457412.4.peg.539 or 457412.4.peg.1291 or 457412.4.peg.77

Genes: 457412.4.1283_18.peg, 457412.4.1296_19.peg, 457412.4.2863_19.peg, 457412.4.272_8.peg, 457412.4.peg.1291, 457412.4.peg.1292, 457412.4.peg.539, 457412.4.peg.77, 457412.4.1291_2.peg, 457412.4.1292_1.peg, 457412.4.539_1.peg, 457412.4.77_2.peg

Subsystem: Glutamate metabolism